Starch and sucrose metabolism in Salmonella enterica subsp enterica serovar Gallinarum str 9
Subsystem of AGORA2 Salmonella enterica subsp enterica serovar Gallinarum str 9, a genome-scale metabolic model of Salmonella enterica subsp enterica serovar Gallinarum str 9, version 2.01. It holds 19 reactions and 12 genes.

reaction | equation | compartment | EC | gene rule | PMID
Amylomaltase (maltotriose) | Maltose + maltotriose -> D-glucose + Maltotetraose | cytosol | 2.4.1.25 | SG9_RS25390 | -
beta-glucosidase (methyl-alpha-D-glucoside) | Water + alpha-Methyl-D-glucoside <-> D-glucose + methanol | cytosol | 3.2.1.21 | SG9_RS24225 | -
beta-glucosidase | Water + beta-Methylglucoside <-> D-glucose + methanol | cytosol | 3.2.1.21 | SG9_RS24225 | -
Amylomaltase (maltotetraose) | Maltose + Maltotetraose -> D-glucose + maltopentaose | cytosol | 2.4.1.25 | SG9_RS25390 | -
Amylomaltase (maltopentaose) | Maltose + maltopentaose -> D-glucose + Maltohexaose | cytosol | 2.4.1.25 | SG9_RS25390 | -
Amylomaltase (maltohexaose) | Maltose + Maltohexaose -> D-glucose + maltoheptaose | cytosol | 2.4.1.25 | SG9_RS25390 | -
Maltodextrin phosphorylase (maltoheptaose) | maltoheptaose + hydrogenphosphate <-> D-Glucose 1-phosphate + Maltohexaose | cytosol | 2.4.1.1 | SG9_RS25385 | -
Glucose-1-phosphate cytidylyltransferase (EC 2.7.7.33) | CTP + D-Glucose 1-phosphate + proton <-> CDPglucose + Diphosphate | cytosol | 2.7.7.33 | SG9_RS16980 | -
Maltodextrin phosphorylase (maltopentaose) | maltopentaose + hydrogenphosphate <-> D-Glucose 1-phosphate + Maltotetraose | cytosol | 2.4.1.1 | SG9_RS25385 | -
Maltodextrin phosphorylase (maltohexaose) | Maltohexaose + hydrogenphosphate <-> D-Glucose 1-phosphate + maltopentaose | cytosol | 2.4.1.1 | SG9_RS25385 | -
1,4-beta-D-Glucan glucohydrolase | cellobiose + Water -> 2 D-glucose | cytosol | 3.2.1.21 | SG9_RS24225 | -
glycogen phosphorylase | Glycogen + hydrogenphosphate -> D-Glucose 1-phosphate | cytosol | - | SG9_RS25385 or SG9_RS25290 | -
Alpha-Glucosidase | Water + Maltose -> 2 D-glucose | cytosol | 3.2.1.20 | SG9_RS09310 | -
maltose-6-phosphate hydrolase | Water + Maltose 6-phosphate -> D-Glucose 6-phosphate + D-glucose | cytosol | 3.2.1.122 | - | -
alpha,alpha-trehalose-phosphate synthase (UDP-forming) | D-Glucose 6-phosphate + UDPglucose -> proton + alpha,alpha-Trehalose 6-phosphate + UDP | cytosol | 2.4.1.15 | SG9_RS12640 | -
trehalose-phosphatase | Water + alpha,alpha-Trehalose 6-phosphate -> hydrogenphosphate + Trehalose | cytosol | 3.1.3.12 | SG9_RS12635 | -
Alpha, Alpha-Trehalase | Water + Trehalose -> 2 D-glucose | cytosol | 3.2.1.28 | SG9_RS13465 or SG9_RS24975 | -
maltose O-acetyltransferase | Acetyl-CoA + Maltose <-> Acetyl-maltose + Coenzyme A | cytosol | 2.3.1.79 | SG9_RS09640 | -
UDPglucose Pyrophosphohydrolase | Water + UDPglucose -> D-Glucose 1-phosphate + 2 proton + UMP | cytosol | 3.6.1.45, 3.6.1.8, 3.6.1.9 | SG9_RS09745 | -